AGORA2 Escherichia coli KTE106: Tetrahydrobiopterin metabolism
Organism: Escherichia coli KTE106
3 reactions and 2 genes.

reaction | equation | compartment | EC | gene rule | PMID
DHPR: 6, 7-Dihydropteridine Reductase | 6,7-dihydrobiopterin + H+ + NADH → NAD+ + 5,6,7,8-tetrahydrobiopterin | cytosol | 1.5.1.34 | WI9_RS21880 | -
GTPCI: GTP Cyclohydrolase I | GTP + H2O → 7,8-dihydroneopterin 3-triphosphate(4-) + Formate + H+ | cytosol | 3.5.4.16 | 1169374.3.2247_1.peg | -
r0398: NADPH:6, 7-Dihydropteridine Oxidoreductase Ec:1.5.1.34 | 6,7-dihydrobiopterin + H+ + NADPH → NADP+ + 5,6,7,8-tetrahydrobiopterin | cytosol | - | WI9_RS21880 | -

Genes: WI9_RS21880, 1169374.3.2247_1.peg